2702.452 (emmamglass/bacterialvaginosis_interactions): Peptidoglycan biosynthesis
Organism: Gardnerella vaginalis
8 reactions and 6 genes.
The model file names no subsystems; reactions are grouped by the subsystem or pathway that their identifiers have in BiGG, VMH, KEGG or MetaCyc, so a group may be only a fragment of its pathway.
The model names genes by KEGG entries, such as sgg:SGGBAA2069_c17470. These are probably homologs, not this organism's own genes.

1. Undecaprenyl-diphosphate phosphohydrolase (rxn03901_c), EC 3.6.1.27
   Bactoprenyl diphosphate + H2O => Phosphate + 2 H+ + Undecaprenylphosphate  (cytosol)
   Genes: sgg:SGGBAA2069_c17470

2. Udpmurac(Oyl-L-Ala-D-Gamma-Glu-L-Lys-D-Ala-D-Ala):Undecaprenyl-Phosphate Phospho-N-Acetylmuramoyl-Pentapeptide-Transferase (rxn03903_c), EC 2.7.8.13
   UDPMurAc(oyl-L-Ala-D-gamma-Glu-L-Lys-D-Ala-D-Ala) + Undecaprenylphosphate <=> MurAc(oyl-L-Ala-D-gamma-Glu-L-Lys-D-Ala-D-Ala)-diphospho- undecaprenol + UMP  (cytosol)
   Genes: gvh:HMPREF9231_1086

3. Udp-N-Acetylmuramoyl-L-Alanyl-Gamma-D-Glutamyl-Meso-2,6-Diaminopimeloyl-D-Alanyl-D-Alanine:Undecaprenyl-Phosphate Phospho-N-Acetylmuramoyl-Pentapeptide-Transferase (rxn03904_c), EC 2.7.8.13
   Undecaprenylphosphate + UDP-N-acetylmuramoyl-L-alanyl-D-glutamyl-6-carboxy-L-lysyl-D-alanyl- D-alanine <=> UMP + Undecaprenyl-diphospho-N-acetylmuramoyl-L-alanyl-D-glutamyl-meso-2-6-diaminopimeloyl-D-alanyl-D-alanine  (cytosol)
   Genes: gvh:HMPREF9231_1086

4. Udp-N-Acetyl-D-Glucosamine:Undecaprenyl-Diphospho-N-Acetylmuramoyl-L-Alanyl-Gamma-D-Glutamyl-Meso-2,6-Diaminopimeloyl-D-Alanyl-D-Alanine 4-Beta-N-Acetylglucosaminlytransferase (rxn03408_c), EC 2.4.1.227
   Undecaprenyl-diphospho-N-acetylmuramoyl-L-alanyl-D-glutamyl-meso-2-6-diaminopimeloyl-D-alanyl-D-alanine + UDP-N-acetylglucosamine <=> Undecaprenyl-diphospho-N-acetylmuramoyl--N-acetylglucosamine-L-ala-D-glu-meso-2-6-diaminopimeloyl-D-ala-D-ala + UDP  (cytosol)
   Genes: gvh:HMPREF9231_1083 or lxy:O159_16300

5. Udp-N-Acetyl-D-Glucosamine:N-Acetyl-Alpha-D-Muramyl(Oyl-L-Ala-Gamma-D-Glu-L-Lys-D-Ala-D-Ala)-Diphosphoundecaprenol 4-Beta-N-Acetylglucosaminlytransferase (rxn03933_c), EC 2.4.1.227
   MurAc(oyl-L-Ala-D-gamma-Glu-L-Lys-D-Ala-D-Ala)-diphospho- undecaprenol + UDP-N-acetylglucosamine <=> Undecaprenyl-diphospho-N-acetylmuramoyl-(N-acetylglucosamine)-L-alanyl-gamma-D-glutamyl-L-lysyl-D-alanyl-D-alanine + UDP  (cytosol)
   Genes: gvh:HMPREF9231_1083 or lxy:O159_16300

6. Udp-N-Acetylmuramoyl-L-Alanyl-D-Glutamyl-L-Lysine:Alanyl-D-Alanine Ligase (Adp-Forming) (rxn03140_c), EC 6.3.2.10
   UDP-N-acetylmuramoyl-L-alanyl-D-glutamyl-L-lysine + ATP + Ala-Ala <=> UDP-N-acetylmuramoyl-L-alanyl-D-glutamyl-L-lysyl-D-alanyl-D-alanine + ADP + Phosphate + H+  (cytosol)
   Genes: gvh:HMPREF9231_1087 or slac:SKTS_14590

7. UDP-N-acetylmuramoyl-L-alanyl-D-glutamate:L-lysine ligase (rxn02010_c), EC 6.3.2.7
   L-Lysine + ATP + UDP-N-acetylmuramoyl-L-alanyl-D-glutamate => UDP-N-acetylmuramoyl-L-alanyl-gamma-D-glutamyl-L-lysine + ADP + Phosphate + H+  (cytosol)

8. UDP-N-acetylmuramoyl-L-alanyl-D-glutamyl-L-lysine:alanyl-D-alanine (rxn03141_c), EC 6.3.2.10
   UDP-N-acetylmuramoyl-L-alanyl-gamma-D-glutamyl-L-lysine + ATP + Ala-Ala => UDPMurAc(oyl-L-Ala-D-gamma-Glu-L-Lys-D-Ala-D-Ala) + ADP + Phosphate + H+  (cytosol)